116085.174 (emmamglass/ProbioticsAndWomensHealth): Vitamin B6 metabolism
Organism: Pseudocoprococcus catus
12 reactions and 8 genes.
The model file names no subsystems; reactions are grouped by the subsystem or pathway that their identifiers have in BiGG, VMH, KEGG or MetaCyc, so a group may be only a fragment of its pathway.
Identifiers like geo:Geob_1162 are KEGG genes, often of other species, which seem to stand in for this genome's matching genes.

reaction | equation | compartment | EC | gene rule | PMID
Pyridoxine:oxygen oxidoreductase (deaminating) | Pyridoxol + O2 → Pyridoxal + H2O2 | cytosol | 1.1.3.12, 1.4.3.5 | geo:Geob_1162 or cth:Cthe_2635 or abae:CL176_07285 | -
PYRIDOXINE-4-DEHYDROGENASE-RXN | NADP + Pyridoxol ⇌ NADPH + H+ + Pyridoxal | cytosol | 1.1.1.65 | bur:Bcep18194_B2855 | -
Rxnbwi-11.D | ATP + Pyridoxal ⇌ ADP + Pyridoxal phosphate + H+ | cytosol | 2.7.1.35 | cct:CC1_15350 | -
Pyridoxamine:oxygen oxidoreductase (deaminating) | PM + H2O + O2 → NH3 + H2O2 + Pyridoxal | cytosol | 1.4.3.5 | geo:Geob_1162 or cth:Cthe_2635 or abae:CL176_07285 | -
O-Phospho-4-hydroxy-L-threonine:2-oxoglutarate aminotransferase | 4-(Phosphonooxy)-threonine + 2-Oxoglutarate ⇌ 2-Oxo-3-hydroxy-4-phosphobutanoate + L-Glutamate | cytosol | 2.6.1.52 | cct:CC1_34260 | -
NAD-dependent threonine 4-phosphate dehydrogenase | NAD + 4-(Phosphonooxy)-threonine ⇌ 2-Amino-3-oxo-4-phosphonooxybutyrate + NADH + H+ | cytosol | 1.1.1.262 | bpdz:BBN53_07405 | -
rxn05116 | H+ + 2-Amino-3-oxo-4-phosphonooxybutyrate → 3-Amino-2-oxopropyl phosphate + CO2 | cytosol | - | bpdz:BBN53_07405 | -
O-Phospho-4-hydroxy-L-threonine phospho-lyase (adding water) | H2O + 4-(Phosphonooxy)-threonine → 4-Hydroxy-L-threonine + Phosphate | cytosol | 4.2.3.1 | cct:CC1_19920 | -
2.7.1.35 (Plastidal) | ATP + Pyridoxol ⇌ ADP + H+ + Pyridoxine phosphate | cytosol | 2.7.1.-, 2.7.1.35 | cct:CC1_15350 | -
1.4.3.5 (Plastidal) | Pyridoxine phosphate + O2 → Pyridoxal phosphate + H2O2 | cytosol | 1.4.3.5 | geo:Geob_1162 or cth:Cthe_2635 or abae:CL176_07285 | -
2.7.1.35 (Plastidal) | ATP + PM ⇌ ADP + H+ + Pyridoxamine phosphate | cytosol | 2.7.1.35 | cct:CC1_15350 | -
1.4.3.5 (Plastidal) | Pyridoxamine phosphate + H2O + O2 → NH3 + Pyridoxal phosphate + H2O2 | cytosol | 1.4.3.5 | geo:Geob_1162 or cth:Cthe_2635 or abae:CL176_07285 | -

Genes: geo:Geob_1162, cth:Cthe_2635, abae:CL176_07285, cct:CC1_34260, bpdz:BBN53_07405, bur:Bcep18194_B2855, cct:CC1_19920, cct:CC1_15350